Path2Models BMID000000142523: Linoleic acid metabolism
Organism: Helicobacter pylori (strain F32)
1 reaction and 2 genes.
The model assigns no subsystems; reactions are grouped by the KEGG pathway of their KEGG reaction, so a group may be only a fragment of its pathway. Arrows are two-way because the pipeline did not curate directions.

- linoleate + 1-acylglycerophosphocholine <-> a 1,2-diacyl-sn-glycero-3-phosphocholine + H2O in the intracellular. Phosphatidylcholine 2-acylhydrolase (EC 3.1.1.4), encoded by HPF32_0480 or HPF32_0481. KEGG R07064.